Amino sugar and nucleotide sugar metabolism in Porphyromonas gingivalis
Subsystem of 837.83 (emmamglass/reconstructor), a genome-scale metabolic model of Porphyromonas gingivalis. It holds 16 reactions and 21 genes.
The model file names no subsystems; reactions are grouped by the subsystem or pathway that their identifiers have in BiGG, VMH, KEGG or MetaCyc, so a group may be only a fragment of its pathway.
Identifiers like hhy:Halhy_4534 are KEGG genes, often of other species, which seem to stand in for this genome's matching genes.

reaction | equation | compartment | EC | gene rule | PMID
rxn06152_c: [1,4-(N-Acetyl-beta-D-glucosaminyl)]n glycanohydrolase | H2O <=> N-Acetyl-D-glucosaminide | cytosol | 3.2.1.14 | hhy:Halhy_4534 or roc:HF520_08005 | -
rxn15160_c: [1,4-(N-Acetyl-beta-D-glucosaminyl)]n glycanohydrolase | H2O => N-Acetyl-beta-D-glucosamine | cytosol | 3.2.1.14 | hhy:Halhy_4534 or roc:HF520_08005 | -
rxn15005_c: chitobiose N-acetylglucosaminohydrolase | Chitobiose + H2O <=> 2 N-Acetyl-beta-D-glucosamine | cytosol | 3.2.1.52 | ecog:FIV45_17100 or pgi:PG_0011 or pth:PTH_2281 or gdj:Gdia_1396 or pgi:PG_0043 | -
rxn02285_c: UDP-N-acetylmuramate:NADP+ oxidoreductase | UDP-MurNAc + NADP <=> UDP-N-acetylglucosamine enolpyruvate + NADPH + H+ | cytosol | 1.1.1.158, 1.3.1.98 | pgi:PG_1342 | -
rxn02284_c: UDP-N-acetylmuramate:NADP+ oxidoreductase | UDP-MurNAc + NAD <=> NADH + H+ + UDP-N-acetylglucosamine enolpyruvate | cytosol | 1.1.1.158, 1.3.1.98 | pgi:PG_1342 | -
rxn07476_c: Udp-4-Deoxy-4-Formamido-L-Arabinose:Undecaprenyl-Phosphate 4-Deoxy-4-Formamido-L-Arabinosyltransferase | UDP-L-Ara4FN + H+ + Undecaprenylphosphate <=> Undecaprenyl phosphate alpha-L-Ara4FN + UDP | cytosol | 2.4.2.-, 2.7.8.30 | dao:Desac_2864 | -
rxn16543_c: Udp-N-Acetylglucosamine Hydro-Lyase (Inverting; Udp-2-Acetamido-2,6-Dideoxy-Beta-L-Arabino-Hexos-4-Ulose-Forming) | UDP-N-acetylglucosamine => UDP-2-acetamido-2,6-dideoxy-beta-L-arabino-4-hexulose + H2O | cytosol | 4.2.1.115 | dal:Dalk_0626 | -
rxn15289_c: beta-D-glucosaminide glucosaminohydrolase | H2O => beta-D-Glucosamine | cytosol | 3.2.1.165 | psac:PSM36_0032 | -
rxn00297_c: UDP-N-acetyl-D-glucosamine 2-epimerase | UDP-N-acetylglucosamine <=> UDP-N-acetyl-D-mannosamine | cytosol | 5.1.3.14 | pgi:PG_0120 | -
rxn02377_c: UDP-N-acetyl-D-mannosamine:NAD+ 1-oxidoreductase | UDP-N-acetyl-D-mannosamine + H2O + 2 NAD <=> UDP-N-acetyl-D-mannosaminouronate + 2 NADH + 3 H+ | cytosol | 1.1.1.-, 1.1.1.336 | pgi:PG_0108 | -
rxn09401_c: Chitin Amidohydrolase | Chitin + H2O <=> Chitosan + Acetate + H+ | cytosol | 3.5.1.41 | btk:BT9727_1808 | -
rxn00461_c: Phosphoenolpyruvate:Udp-N-Acetyl-D-Glucosamine 1-Carboxyvinyl-Transferase | UDP-N-acetylglucosamine + Phosphoenolpyruvate => UDP-N-acetylglucosamine enolpyruvate + Phosphate | cytosol | 2.5.1.7 | pgi:PG_1366 or micg:GJV80_06325 | -
rxn15745_c: N-Acetylmuramate 6-Phosphate Hydro-Lyase (N-Acetyl-D-Glucosamine 6-Phosphate Forming) | 2-acetamido-3-O-[(1R)-1-carboxylatoethyl]-2-deoxy-6-O-phosphonato-beta-D-glucopyranose + H2O <=> N-Acetyl-D-glucosamine 6-phosphate + D-Lactate | cytosol | 4.2.1.126 | pgi:PG_1099 | -
rxn04703_c: rxn04703 | H2O + 2 NAD + UDP-N-acetyl-D-galactosamine <=> UDP-N-acetyl-D-galactosaminuronic acid + 2 NADH + 3 H+ | cytosol | 1.1.1.- | pgi:PG_1277 | -
rxn31936_c: Atp:D-Glucosamine 6-Phosphotransferase | GLUM + ATP <=> ADP + H+ + D-Glucosamine phosphate | cytosol | 2.7.1.1, 2.7.1.8 | pgi:PG_1100 | -
rxn15061_c: D-Glucosamine-6-Phosphate Aminohydrolase (Ketol Isomerizing) | D-Glucosamine phosphate + H2O <=> NH3 + 6-O-phosphonato-beta-D-fructofuranose | cytosol | 3.5.99.6 | pgn:PGN_0606 or pgi:PG_0803 | -

Genes: pgi:PG_0108, hhy:Halhy_4534, roc:HF520_08005, pgi:PG_1342, dao:Desac_2864, ecog:FIV45_17100, pgi:PG_0011, pth:PTH_2281, gdj:Gdia_1396, pgi:PG_0043, dal:Dalk_0626, psac:PSM36_0032, pgi:PG_0120, btk:BT9727_1808, pgi:PG_1366, micg:GJV80_06325, pgn:PGN_0606, pgi:PG_0803, pgi:PG_1099, pgi:PG_1277, pgi:PG_1100